A KEGG organism pathway
Organism: Mycobacterium tuberculosis Haarlem/NITR202 (Prokaryotes > Bacteria > Actinomycetota > Mycobacterium)
Genes are placed on KEGG's reference pathway by orthology. The organism may not use every step.

[Reaction sequence 1 (genes listed for only part of it)]
(1) GTP => 2,5-Diamino-6-(5-phospho-D-ribosylamino)pyrimidin-4(3H)-one. GTP + 4 H2O <=> Formate + 2,5-Diamino-6-(5-phospho-D-ribosylamino)pyrimidin-4(3H)-one + 2 Orthophosphate (R00425, EC 3.5.4.25). Catalysed by 3,4-dihydroxy 2-butanone 4-phosphate synthase / GTP cyclohydrolase II: I917_13740.
(2) 2,5-Diamino-6-(5-phospho-D-ribosylamino)pyrimidin-4(3H)-one => 5-Amino-6-(5'-phosphoribosylamino)uracil. Reaction R03459. No gene is listed for this step.
(3) 5-Amino-6-(5'-phosphoribosylamino)uracil => 5-Amino-6-(5'-phospho-D-ribitylamino)uracil. Reaction R03458. No gene is listed for this step.
(4) 5-Amino-6-(5'-phospho-D-ribitylamino)uracil => 5-Amino-6-(1-D-ribitylamino)uracil. Reaction R07280. No gene is listed for this step.
(5) New starting compound: D-Ribulose 5-phosphate => L-3,4-Dihydroxybutan-2-one 4-phosphate. D-Ribulose 5-phosphate <=> L-3,4-Dihydroxybutan-2-one 4-phosphate + Formate (R07281, EC 4.1.99.12). Catalysed by 3,4-dihydroxy 2-butanone 4-phosphate synthase / GTP cyclohydrolase II: I917_13740.
(6) 5-Amino-6-(1-D-ribitylamino)uracil + L-3,4-Dihydroxybutan-2-one 4-phosphate => 6,7-Dimethyl-8-(D-ribityl)lumazine. 5-Amino-6-(1-D-ribitylamino)uracil + L-3,4-Dihydroxybutan-2-one 4-phosphate <=> 6,7-Dimethyl-8-(D-ribityl)lumazine + 2 H2O + Orthophosphate (R04457, EC 2.5.1.78). Catalysed by 6,7-dimethyl-8-ribityllumazine synthase: ribH (I917_10060).
(7) 6,7-Dimethyl-8-(D-ribityl)lumazine => Riboflavin. 2 6,7-Dimethyl-8-(D-ribityl)lumazine <=> Riboflavin + 5-Amino-6-(1-D-ribitylamino)uracil (R00066, EC 2.5.1.9). Catalysed by riboflavin synthase: I917_10030.
(8) Riboflavin => FMN. ATP + Riboflavin <=> ADP + FMN (R00549, EC 2.7.1.26). Catalysed by riboflavin kinase / FMN adenylyltransferase: I917_19505.
(9) FMN => FAD. ATP + FMN <=> Diphosphate + FAD (R00161, EC 2.7.7.2). Catalysed by riboflavin kinase / FMN adenylyltransferase: I917_19505.

The pathway described above: Riboflavin metabolism - Mycobacterium tuberculosis Haarlem/NITR202
KEGG pathway mtuh00740
Class: Metabolism > Metabolism of cofactors and vitamins
